Aminosugar metabolism in Staphylococcus aureus M1061
Subsystem of AGORA2 Staphylococcus aureus M1061, a genome-scale metabolic model of Staphylococcus aureus M1061, version 2.01. It holds 13 reactions and 16 genes.

1. N-Acetylneuraminate lyase, EC 4.1.3.3
   N-acetylneuraminate → N-acetyl-D-mannosamine + Pyruvate  (cytosol)
   Genes: WUW_RS08245

2. N-Acetyl-D-Mannosamine Kinase, EC 2.7.1.60
   N-acetyl-D-mannosamine + ATP → N-acetyl-D-mannosamine 6-phosphate(2-) + ADP + H+  (cytosol)
   Genes: WUW_RS08250

3. N-acetylmannosamine 6-phosphate epimerase, EC 5.1.3.9
   N-acetyl-D-mannosamine 6-phosphate(2-) ⇌ N-acetyl-D-glucosamine 6-phosphate(2-)  (cytosol)
   Genes: WUW_RS08260

4. N-Acetylglucosamine-6-Phosphate Deacetylase, EC 3.5.1.25
   N-acetyl-D-glucosamine 6-phosphate(2-) + H2O → Acetate + D-Glucosamine 6-phosphate  (cytosol)
   Genes: WUW_RS10365

5. Glucosamine-6-Phosphate Deaminase, EC 3.5.99.6
   D-Glucosamine 6-phosphate + H2O → D-Fructose 6-phosphate + Ammonium  (cytosol)
   Genes: WUW_RS09715

6. Glutamine-Fructose-6-Phosphate Transaminase, EC 2.6.1.16
   D-Fructose 6-phosphate + L-glutamine → D-Glucosamine 6-phosphate + L-glutamate  (cytosol)
   Genes: 1169261.3.2693.peg

7. UDP-N-acetyl-D-glucosamine 2-epimerase (Hydrolysis), EC 3.2.1.183, 5.1.3.14, 5.1.3.7
   H2O + UDP-N-acetyl-alpha-D-glucosamine(2-) ⇌ N-acetyl-D-mannosamine + H+ + UDP  (cytosol)
   Genes: WUW_RS07470 or WUW_RS17565 or WUW_RS07515

8. UDP-N-Acetylglucosamine Diphosphorylase, EC 2.7.7.23
   N-Acetyl-D-glucosamine 1-phosphate + H+ + UTP → Diphosphate + UDP-N-acetyl-alpha-D-glucosamine(2-)  (cytosol)
   Genes: 1169261.3.1004_5_4.peg

9. UDP-N-acetylglucosamine 2-epimerase, EC 5.1.3.14
   UDP-N-acetyl-alpha-D-glucosamine(2-) ⇌ UDP-N-acetyl-D-mannosamine  (cytosol)
   Genes: WUW_RS07470 or WUW_RS17565 or WUW_RS07515

10. beta-1,4-N-acetylmannosaminyltransferase, EC 2.4.1.187
   UDP-N-acetyl-D-mannosamine + Undecaprenyl diphospho N-acetyl-glucosamine ⇌ N-Acetyl-beta-D-mannosaminyl-1,4-N-acetyl-D- glucosaminyldiphosphoundecaprenol + H+ + UDP  (cytosol)
   Genes: WUW_RS10040

11. UDP-N-acetyl-D-mannosamine oxidoreductase, EC 1.1.1.336
   H2O + 2 NAD+ + UDP-N-acetyl-D-mannosamine → 3 H+ + 2 NADH + UDP-N-acetyl-D-mannosaminouronate  (cytosol)
   Genes: WUW_RS07510

12. UDP-N-Acetylglucosamine 4-Epimerase, EC 5.1.3.7
   UDP-N-acetyl-alpha-D-glucosamine(2-) ⇌ UDP-N-acetyl-D-galactosamine(2-)  (cytosol)
   Genes: WUW_RS07330 or WUW_RS07505

13. UDP-N-acetylglucosamine 1-carboxyvinyltransferase (EC 2.5.1.7)
   Phosphoenolpyruvate + UDP-N-acetyl-alpha-D-glucosamine(2-) ⇌ phosphate + UDP-N-acetyl-3-O-(1-carboxyvinyl)-D-glucosamine  (cytosol)
   Genes: WUW_RS17630 or WUW_RS17510

Genes: WUW_RS08245, WUW_RS10365, WUW_RS08260, WUW_RS08250, WUW_RS09715, 1169261.3.2693.peg, WUW_RS10040, WUW_RS07510, WUW_RS07470, WUW_RS17565, WUW_RS07515, WUW_RS07330, WUW_RS07505, WUW_RS17630, WUW_RS17510, 1169261.3.1004_5_4.peg